Reactions with no subsystem in Renibacterium salmoninarum (strain ATCC 33209 / DSM 20767 / JCM 11484 / NBRC 15589 / NCIMB 2235) (part 6 of 6)
Subsystem of Path2Models BMID000000142039, a genome-scale metabolic model of Renibacterium salmoninarum (strain ATCC 33209 / DSM 20767 / JCM 11484 / NBRC 15589 / NCIMB 2235). It holds 822 reactions and 622 genes.

reaction | equation | compartment | EC | gene rule | PMID
MNXR62024_i | H(+) + isobutyryl-CoA + FAD <-> H(+) + FADH2 + methylacrylyl-CoA | intracellular | 1.3.8.- | MetaCyc_GHX1_176_MONOMER | -
MNXR62029_i | H2O + methylacrylyl-CoA <-> 3-hydroxy-2-methylpropanoyl-CoA(4-) | intracellular | 4.2.1.17 | MetaCyc_GHX1_2382_MONOMER or MetaCyc_GHX1_181_MONOMER or MetaCyc_GHX1_1848_MONOMER or MetaCyc_GHX1_2657_MONOMER | -
3-Hydroxy-2-methylpropanoyl-CoA hydrolase | H(+) + CoA + 3-hydroxy-2-isobutyrate <-> 3-hydroxy-2-methylpropanoyl-CoA(4-) + H2O | intracellular | 3.1.2.4 | MetaCyc_GHX1_1850_MONOMER | -
R02508 | H(+) + succinate(2-) + cystathionine <-> L-cysteine zwitterion + O-succinyl-L-homoserinate(1-) | intracellular | 2.5.1.48 | RSal33209_0400 or RSal33209_0897 | -
MNXR21031_i | (5-hydroxyindol-3-yl)acetaldehyde + L-cysteine zwitterion <-> 5-hydroxyindole thiazolidine carboxylate + H2O | intracellular | - | - | -
MNXR62633_i | H(+) + L-cysteine zwitterion + a sulfur acceptor <-> L-alanine zwitterion + S-sulfanyl-[acceptor] | intracellular | 2.8.1.7 | MetaCyc_GHX1_1378_MONOMER or MetaCyc_GHX1_1379_MONOMER or MetaCyc_GHX1_2983_MONOMER | -
MNXR61980_i | CoA + O-succinyl-L-homoserinate(1-) <-> L-homoserine zwitterion + succinyl-CoA | intracellular | 2.3.1.46 | - | -
MNXR64196_i | H2O + (S)-2,3,4,5-tetrahydrodipicolinate(2-) + succinyl-CoA <-> CoA + L-2-succinylamino-6-oxoheptanedioate(3-) | intracellular | 2.3.1.117 | MetaCyc_GHX1_1180_MONOMER | -
MNXR64187_i | ADP + phosphate + succinyl-CoA <-> CoA + succinate(2-) + ATP | intracellular | 6.2.1.5 | MetaCyc_GHX1_352_MONOMER or MetaCyc_GHX1_353_MONOMER | -
MNXR52112_i | succinate(2-) + a menaquinone <-> a menaquinol + fumarate(2-) | intracellular | 1.3.5.4 | MetaCyc_GHX1_301_MONOMER | -
MNXR52452_i | a menaquinol + oxaloacetate <-> a menaquinone + (S)-malate | intracellular | 1.1.5.4 | - | -
MNXR63934_i | protoporphyrinogen(2-) + 3 a menaquinone <-> 3 a menaquinol + Protoporphyrin | intracellular | 1.3.5.3 | - | -
MNXR22505_i | L-canavanine + fumarate(2-) <-> canavaninosuccinate | intracellular | 4.3.2.1 | MetaCyc_GHX1_784_MONOMER or MetaCyc_GHX1_1825_MONOMER | -
MNXR63613_i | 4 H(+) + cobalt-precorrin-2 <-> precorrin-2(7-) + Co(2+) | intracellular | 4.99.1.3 | MetaCyc_GHX1_2630_MONOMER | -
MNXR62085_i | H(+) + queuine + a guanine34 in tRNA <-> guanine + queuosine at position 34 of a tRNA | intracellular | 2.4.2.29 | MetaCyc_GHX1_3502_MONOMER | -
MNXR49556_i | an epoxyqueuosine34 in tRNA <-> queuosine at position 34 of a tRNA | intracellular | - | - | -
RXN-14029 | a purine 2'-deoxyribonucleoside: + phosphate <-> purine nucleobase + 2-deoxy-alpha-D-ribose 1-phosphate(2-) | intracellular | - | MetaCyc_GHX1_2964_MONOMER | -
MNXR37237_i | purine ribonucleoside + phosphate <-> alpha-D-ribose 1-phosphate(2-) + purine nucleobase | intracellular | 2.4.2.1 | MetaCyc_GHX1_2964_MONOMER | -
MNXR37677_i | purine ribonucleoside + arsenate(2-) <-> ribose-1-arsenate + purine nucleobase | intracellular | 2.4.2.1 | MetaCyc_GHX1_2964_MONOMER | -
MNXR24137_i | uracil + an AP(apurinic or apyrimidinic) site created by glycosylic bond cleavage <-> a DNA with uracil | intracellular | 3.2.2.27 | MetaCyc_GHX1_475_MONOMER | -
MNXR21687_i | 5'-deoxy-5'-fluoroadenosine + phosphate <-> 5-fluoro-5-deoxy-D-ribose-1-phosphate + adenine | intracellular | 2.4.2.1 | MetaCyc_GHX1_2964_MONOMER | -
MNXR21688_i | 5-fluoro-5-deoxy-D-ribose-1-phosphate <-> 5-fluoro-5-deoxy-d-ribulose-1-phosphate | intracellular | 5.3.1.- | - | -
MNXR21689_i | fluoroacetaldehyde + glycerone phosphate <-> 5-fluoro-5-deoxy-d-ribulose-1-phosphate | intracellular | - | - | -
R07465 | 2-iminoacetate + C15815 + L-tyrosine zwitterion <-> 4-methyl-5-(2-phosphonatooxyethyl)thiazole(2-) | intracellular | - | RSal33209_1211 | -
R07464 | 4-methyl-5-(2-phosphonatooxyethyl)thiazole(2-) <-> C15815 + 1-deoxy-D-xylulose 5-phosphate(2-) + L-tyrosine zwitterion | intracellular | - | RSal33209_1211 | -
MNXR57496_i | H(+) + ascorbate + L-dehydroascorbate <-> 2 Ascorbate radical | intracellular | 1.11.1.11 | - | -
MNXR56782_i | 2 H2O + 2 Ascorbate radical <-> 2 H(+) + 2 ascorbate + hydrogen peroxide | intracellular | 1.11.1.11 | - | -
MNXR22154_i | H(+) + 2 ascorbate + hydrogen peroxide <-> ascorbate + 2 H2O + L-dehydroascorbate | intracellular | 1.11.1.11 | - | -
MNXR22392_i | H(+) + H2O + L-dehydroascorbate <-> dehydroascorbate (bicyclic form) | intracellular | - | - | -
MNXR22391_i | H(+) + 2,3-diketogulonate <-> dehydroascorbate (bicyclic form) | intracellular | - | - | -
MNXR22393_i | 3 H(+) + L-threonate + oxalate(2-) <-> hydrogen peroxide + dehydroascorbate (bicyclic form) | intracellular | - | - | -
MNXR22397_i | 3 H(+) + cyclic-2,3-O-oxalyl-L-threonate <-> dehydroascorbate (bicyclic form) | intracellular | - | - | -
MNXR61965_i | keto-D-fructuronate <-> D-glucuronate | intracellular | 5.3.1.12 | MetaCyc_GHX1_3420_MONOMER or MetaCyc_GHX1_3421_MONOMER | -
2-alpha-L-FUcopyranosyl-beta-D-galactoside fucohydrolase | H2O + methyl 2-O-alpha-L-fucopyranosyl-beta-D-galactoside <-> methyl beta-D-galactoside + L-fucose | intracellular | 3.2.1.63 | MetaCyc_GHX1_2697_MONOMER or MetaCyc_GHX1_2698_MONOMER or MetaCyc_GHX1_2699_MONOMER | -
MNXR61487_i | a DNA containing 6-O-methylguanine + peptidyl-cysteine <-> DNA (without 6-O-methylguanine) + a protein-S-methyl-L-cysteine | intracellular | 2.1.1.63 | MetaCyc_GHX1_794_MONOMER or MetaCyc_GHX1_1233_MONOMER or MetaCyc_GHX1_3156_MONOMER | -
MNXR24752_i | H(+) + methanol + salicylate <-> methyl salicylate + H2O | intracellular | 3.1.1.1 | MetaCyc_GHX1_1934_MONOMER or MetaCyc_GHX1_1935_MONOMER or MetaCyc_GHX1_2076_MONOMER or MetaCyc_GHX1_2077_MONOMER or MetaCyc_GHX1_844_MONOMER or MetaCyc_GHX1_2516_MONOMER | -
MNXR62209_i | H2O + methyl (-)-jasmonate <-> H(+) + methanol + jasmonate | intracellular | 3.1.1.1 | MetaCyc_GHX1_1934_MONOMER or MetaCyc_GHX1_1935_MONOMER or MetaCyc_GHX1_2076_MONOMER or MetaCyc_GHX1_2077_MONOMER or MetaCyc_GHX1_844_MONOMER or MetaCyc_GHX1_2516_MONOMER | -
MNXR62026_i | (6S)-5,6,7,8-tetrahydrofolate + N-formylmethionyl-tRNA(fMet) <-> 10-formyltetrahydrofolate(2-) + L-methionyl-tRNA(fMet) | intracellular | 2.1.2.9 | MetaCyc_GHX1_2353_MONOMER | -
MNXR1047_i | 2 H2O + acetaldehyde <-> hydrogen peroxide + ethanol | intracellular | 1.11.1.6 | MetaCyc_GHX1_845_MONOMER | -
fluoroacetaldehyde:L-threonine aldehydetransferase | 4-fluoro-L-threonine zwitterion + acetaldehyde <-> L-threonine zwitterion + fluoroacetaldehyde | intracellular | 2.2.1.8 | - | -
MNXR62832_i | H2O + N-acetyl-9-O-acetylneuraminate <-> H(+) + acetate + N-acetylneuraminate | intracellular | 3.1.1.53 | MetaCyc_GHX1_1326_MONOMER or MetaCyc_GHX1_1327_MONOMER or MetaCyc_GHX1_1328_MONOMER or MetaCyc_GHX1_1329_MONOMER | -
MNXR61700_i | H2O + a sialyloligosaccharide <-> an oligosaccharide + N-acetylneuraminate | intracellular | 3.2.1.18 | MetaCyc_GHX1_1326_MONOMER or MetaCyc_GHX1_1327_MONOMER or MetaCyc_GHX1_1328_MONOMER or MetaCyc_GHX1_1329_MONOMER | -
MNXR61709_i | an oligosaccharide + a fucose + a fucose sulfate <-> a fucoidan + H2O | intracellular | 3.2.1.44 | MetaCyc_GHX1_3364_MONOMER or MetaCyc_GHX1_3365_MONOMER or MetaCyc_GHX1_3366_MONOMER | -
MNXR62831_i | H2O + N-acetyl-4-O-acetylneuraminate <-> H(+) + acetate + N-acetylneuraminate | intracellular | 3.1.1.53 | - | -
MNXR62758_i | AMP + a [glycine-cleavage complex H protein] N6-lipoyl-L-lysine <-> an apo glycine-cleavage complex H protein + lipoyl-AMP(1-) | intracellular | 2.7.7.63 | MetaCyc_GHX1_2090_MONOMER or MetaCyc_GHX1_3489_MONOMER | -
MNXR63595_i | AMP + a [lipoyl-carrier protein] N6-lipoyl-L-lysine <-> lipoyl-AMP(1-) + lipoylprotein | intracellular | 2.7.7.63 | MetaCyc_GHX1_2090_MONOMER or MetaCyc_GHX1_3489_MONOMER | -
MNXR62751_i | H2O + a [lipoyl-carrier protein] N6-lipoyl-L-lysine <-> lipoate + lipoylprotein | intracellular | 3.5.1.- | - | -
MNXR23192_i | H(+) + HSO(3)(-) <-> HSO(3)(-) | intracellular | - | - | -
MNXR444_i | H2O + cis-aconitate(3-) <-> D-threo-isocitrate(3-) | intracellular | 4.2.1.3 | MetaCyc_GHX1_2393_MONOMER | -
RXN-14047 | citrate <-> D-threo-isocitrate(3-) | intracellular | - | MetaCyc_GHX1_2393_MONOMER | -
MNXR37108_i | a tetrahydrofolate-glutamate + ATP + L-glutamate <-> a tetrahydrofolate-glutamate + ADP + phosphate | intracellular | 6.3.2.17 | - | -
MNXR37935_i | a 5,10-methylene-tetrahydrofolate + ATP + L-glutamate <-> a 5,10-methylene-tetrahydrofolate + ADP + phosphate | intracellular | 6.3.2.17 | - | -
MNXR22800_i | 2 a biotinylated [BCCP monomer] <-> a biotinylated [BCCP dimer] | intracellular | - | - | -
citrate hydroxymutase | isocitrate(3-) <-> citrate | intracellular | 4.2.1.3 | RSal33209_2393 | -
3-isopropylmalate dehydratase | (2S)-2-isopropylmalate(2-) <-> (2R,3S)-3-isopropylmalate(2-) | intracellular | 4.2.1.33 | RSal33209_1790 or RSal33209_1789 or MetaCyc_GHX1_1789_MONOMER or MetaCyc_GHX1_1790_MONOMER | -
MNXR55552_i | H(+) + guanosine 3',5'-bis(diphosphate) + AMP <-> ATP + GDP(2-) | intracellular | 2.7.6.5 | MetaCyc_GHX1_103_MONOMER or MetaCyc_GHX1_1995_MONOMER | -
MNXR61575_i | H(+) + alpha-D-glucose 6-phosphate(2-) + GDP-D-glucose <-> H(+) + GDP(2-) + alpha,alpha-trehalose 6-phosphate(2-) | intracellular | 2.4.1.36 | - | -
MNXR63988_i | H2O + dGDP + an oxidized NrdH glutaredoxin-like protein <-> GDP(2-) + a reduced NrdH glutaredoxin-like protein | intracellular | 1.17.4.- | - | -
MNXR63987_i | H2O + dADP + an oxidized NrdH glutaredoxin-like protein <-> ADP + a reduced NrdH glutaredoxin-like protein | intracellular | 1.17.4.- | - | -
MNXR62119_i | CDP + an oxidized NrdH glutaredoxin-like protein <-> H2O + dCDP + a reduced NrdH glutaredoxin-like protein | intracellular | 1.17.4.- | - | -
MNXR63986_i | UDP + a reduced NrdH glutaredoxin-like protein <-> H2O + dUDP + an oxidized NrdH glutaredoxin-like protein | intracellular | 1.17.4.- | - | -
MNXR22870_i | H(+) + alpha,alpha-trehalose 6-phosphate(2-) + ADP <-> alpha-D-glucose 6-phosphate(2-) + ADP-D-glucose | intracellular | 2.4.1.- | - | -
beta-Lactamhydrolase | beta-lactam + H2O <-> a substituted β-amino acid | intracellular | 3.5.2.6 | MetaCyc_GHX1_229_MONOMER or MetaCyc_GHX1_436_MONOMER or MetaCyc_GHX1_920_MONOMER or MetaCyc_GHX1_921_MONOMER or MetaCyc_GHX1_1314_MONOMER or MetaCyc_GHX1_207_MONOMER | -
(2S)-2-Methylacyl-CoA 2-epimerase | (2R)-2-methylacyl-CoA <-> (2S)-2-methylacyl-CoA | intracellular | 5.1.99.4 | MetaCyc_GHX1_2140_MONOMER or MetaCyc_GHX1_2141_MONOMER | -
MNXR2850_i | D-galacturonate <-> D-tagaturonate | intracellular | 5.3.1.12 | MetaCyc_GHX1_3420_MONOMER or MetaCyc_GHX1_3421_MONOMER | -
MNXR21945_i | H2O + (9Z,15Z)-12,13-epoxy-octadeca-9,15-dienoate <-> (9Z,15Z)-12,13-dihydroxyoctadeca-9,15-dienoate | intracellular | - | MetaCyc_GHX1_429_MONOMER | -
MNXR48354_i | a tRNA pseudouridine38-40 <-> a tRNA uridine38-40 | intracellular | 5.4.99.12 | MetaCyc_GHX1_2115_MONOMER | -
MNXR63182_i | H2O + 3-hydroxy-isobutyryl-CoA <-> H(+) + CoA + 3-hydroxy-2-isobutyrate | intracellular | 3.1.2.4 | MetaCyc_GHX1_1850_MONOMER | -
MNXR21943_i | H2O + (9Z,12Z)-15,16-epoxyoctadeca-9,12-dienoate <-> (9Z,12Z)-15,16-dihydroxyoctadeca-9,12-dienoate | intracellular | - | MetaCyc_GHX1_429_MONOMER | -
MNXR21944_i | (12Z,15Z)-9,10-epoxyoctadeca-12,15-dienoate + H2O <-> (12Z,15Z)-9,10-dihydroxyoctadeca-12,15-dienoate | intracellular | - | MetaCyc_GHX1_429_MONOMER | -
MNXR62415_i | H2O + an N-acetyl-D-galactosalaminyl-[glycoprotein] <-> Polysaccharide + N-acetyl-beta-D-galactosamine | intracellular | 3.2.1.52 | MetaCyc_GHX1_1362_MONOMER or MetaCyc_GHX1_3403_MONOMER or MetaCyc_GHX1_3404_MONOMER or MetaCyc_GHX1_3405_MONOMER | -
MNXR61712_i | an N-acetyl-β-D-hexosaminide + H2O <-> an N-acetyl-β-D-hexosamine + A | intracellular | 3.2.1.52 | MetaCyc_GHX1_1362_MONOMER or MetaCyc_GHX1_3403_MONOMER or MetaCyc_GHX1_3404_MONOMER or MetaCyc_GHX1_3405_MONOMER | -
MNXR61702_i | A + alpha-D-mannose <-> H2O + alpha-D-mannoside | intracellular | 3.2.1.24 | MetaCyc_GHX1_512_MONOMER | -
MNXR20567_i | H(+) + N-acetyl-D-glucosamine 6-phosphate + ADP <-> N-acetyl-beta-D-glucosamine + ATP | intracellular | 2.7.1.59 | MetaCyc_GHX1_3414_MONOMER or MetaCyc_GHX1_3515_MONOMER | -
MNXR63890_i | N-acetyl-beta-D-glucosamine + 1,6-anhydro-N-acetyl-beta-muramate <-> N-acetyl-β-D-glucosamine(anhydrous)-N-acetylmuramate + H2O | intracellular | 3.2.1.52 | MetaCyc_GHX1_1362_MONOMER or MetaCyc_GHX1_3403_MONOMER or MetaCyc_GHX1_3404_MONOMER or MetaCyc_GHX1_3405_MONOMER | -
MNXR24228_i | GlcNAc-1,6-anhMurNAc-L-Ala-γ-D-Glu-DAP-D-Ala + H2O <-> N-acetyl-β-D-glucosamine(anhydrous)-N-acetylmuramate + L-alanyl-gamma-D-glutamyl-meso-diaminopimelate-D-alanine | intracellular | 3.5.1.28 | MetaCyc_GHX1_1365_MONOMER | -
MNXR20312_i | a protein with oxidized disulfide bonds <-> a protein with reduced sulfide groups | intracellular | - | MetaCyc_GHX1_346_MONOMER | -
MNXR24190_i | a 3' half-tRNA molecule with a hydroxyl on its 5' end <-> a ligated tRNA | intracellular | 6.5.1.- | MetaCyc_GHX1_294_MONOMER | -
MNXR10776_i | H(+) + butyrate + 1,2-dibutyrin <-> tributyrin + H2O | intracellular | 3.1.1.13, 3.1.1.2, 3.1.1.3 | MetaCyc_GHX1_931_MONOMER or MetaCyc_GHX1_932_MONOMER | -
MNXR23827_i | CDP-D-glucose(2-) <-> CDP-N-methyl-L-glucosamine | intracellular | - | - | -
MNXR63753_i | H(+) + CDP + dihydrostreptomycin 6-phosphate(1+) <-> CDP-N-methyl-L-glucosamine + O-(1->4)-alpha-L-dihydrostreptosylstreptidine 6-phosphate zwitterion | intracellular | - | - | -
MNXR24138_i | a DNA containing a apyrimidinic site <-> a damaged DNA pyrimidine | intracellular | 4.2.99.18 | MetaCyc_GHX1_2760_MONOMER | -
MNXR21669_i | H2O + 5-chloro-4-hydroxy-2-oxopentanoate <-> 5-chloro-5-deoxy-D-ribonate | intracellular | 4.2.1.- | MetaCyc_GHX1_1042_MONOMER | -
MNXR21666_i | H(+) + 5-chloro-5-deoxy-D-ribonate <-> 5-chloro-5-deoxy-D-ribono-γ-lactone + H2O | intracellular | - | - | -
MNXR23829_i | 2 H(+) + streptomycin 6-phosphate(1+) <-> dihydrostreptomycin 6-phosphate(1+) | intracellular | - | - | -
MNXR20028_i | a 3'-terminal unsaturated sugar + a 5'-phosphopolynucleotide <-> a DNA containing abasic site | intracellular | 4.2.99.18 | MetaCyc_GHX1_2760_MONOMER | -
MNXR20259_i | H2O + D-arabinono-1,4-lactone <-> H(+) + D-xylonate | intracellular | 3.1.1.30 | MetaCyc_GHX1_3367_MONOMER | -
MNXR24206_i | an insertion sequence element IS30 <-> an insertion sequence IS30 with integrated transposon | intracellular | 2.7.7.- | MetaCyc_GHX1_133_MONOMER | -
MNXR61793_i | H2O + bleomycin <-> a deamido-bleomycin | intracellular | 3.4.22.40 | MetaCyc_GHX1_2730_MONOMER or MetaCyc_GHX1_2731_MONOMER | -
MNXR61727_i | H2O + a (1→4)-β-D-xylan <-> xylotetraose | intracellular | 3.2.1.8 | MetaCyc_GHX1_34_MONOMER | -
MNXR61705_i | H2O + xylotetraose <-> beta-D-xylose | intracellular | 3.2.1.37 | - | -
MNXR19648_i | an AP(apurinic or apyrimidinic) site created by glycosylic bond cleavage <-> AP site removed from DNA | intracellular | 3.1.21.2 | MetaCyc_GHX1_2728_MONOMER | -
MNXR56429_i | H(+) + serine zwitterion + phosphate <-> H(+) + O-phosphonatooxyserine(2-) + H2O | intracellular | 3.1.3.3 | MetaCyc_GHX1_2096_MONOMER or MetaCyc_GHX1_2715_MONOMER | -
MNXR37688_i | ADP + phosphate + 4-(2'-carboxyphenyl)-4-oxobutyryl-CoA <-> CoA + 2-succinatobenzoate + ATP | intracellular | 6.2.1.26 | MetaCyc_GHX1_2701_MONOMER | -
MNXR20666_i | H2O + a protein-L-tyrosine phosphate <-> a [protein]-L-tyrosine + phosphate | intracellular | 3.1.3.48 | MetaCyc_GHX1_2687_MONOMER | -
MNXR2316_i | (6R)-5,10-methenyltetrahydrofolate + ADP + phosphate <-> (6S)-5-formyltetrahydrofolate(2-) + ATP | intracellular | 6.3.3.2 | MetaCyc_GHX1_1751_MONOMER | -
MNXR61689_i | H2O + chitin <-> chitodextrin | intracellular | 3.2.1.14 | MetaCyc_GHX1_356_MONOMER or MetaCyc_GHX1_2596_MONOMER | -
MNXR62644_i | H2O + chitodextrin <-> beta-D-GlcpNAc-(1->4)-beta-D-GlcpNAc-(1->4)-beta-D-GlcpNAc | intracellular | 3.2.1.14 | MetaCyc_GHX1_356_MONOMER or MetaCyc_GHX1_2596_MONOMER | -
MNXR19906_i | cleaved repressor LexA <-> repressor LexA | intracellular | 3.4.21.88 | MetaCyc_GHX1_733_MONOMER | -
Aliphatic amide hydro-lyase | H2O + a nitrile <-> fatty amide | intracellular | 4.2.1.84 | MetaCyc_GHX1_1680_MONOMER | -
MNXR24139_i | an AP(apurinic or apyrimidinic) site created by glycosylic bond cleavage <-> a damaged DNA (purine or pyrimidine) | intracellular | 3.2.2.23 | MetaCyc_GHX1_78_MONOMER or MetaCyc_GHX1_473_MONOMER or MetaCyc_GHX1_1774_MONOMER or MetaCyc_GHX1_3272_MONOMER | -
MNXR49336_i | peptidylproline (ω = 180) <-> peptidylproline (ω = 0) | intracellular | 5.2.1.8 | MetaCyc_GHX1_15_MONOMER or MetaCyc_GHX1_1992_MONOMER or MetaCyc_GHX1_2032_MONOMER or MetaCyc_GHX1_2033_MONOMER or MetaCyc_GHX1_3269_MONOMER | -
MNXR61732_i | H2O + a glycopeptide-D-mannosyl-N4-(N-acetyl-D-glucosaminyl)2-asparagine <-> a glycopeptide-D-mannosyl-N4-N-acetyl-D-glucosamine + N-acetyl-D-glucosamine-asparagine | intracellular | 3.2.1.96 | MetaCyc_GHX1_996_MONOMER or MetaCyc_GHX1_1545_MONOMER | -
MNXR22022_i | H2O + benzyl-6-hydroxy-2-cyclohexene-on-oyl <-> H(+) + benzyl alcohol + 6-hydroxy-2-cyclohexen-one-carboxylate | intracellular | 3.1.1.1 | MetaCyc_GHX1_1934_MONOMER or MetaCyc_GHX1_1935_MONOMER or MetaCyc_GHX1_2076_MONOMER or MetaCyc_GHX1_2077_MONOMER or MetaCyc_GHX1_844_MONOMER or MetaCyc_GHX1_2516_MONOMER | -
MNXR22021_i | H2O + salicyl-6-hydroxy-2-cyclohexene-on-oyl <-> H(+) + salicyl alcohol + 6-hydroxy-2-cyclohexen-one-carboxylate | intracellular | 3.1.1.1 | MetaCyc_GHX1_1934_MONOMER or MetaCyc_GHX1_1935_MONOMER or MetaCyc_GHX1_2076_MONOMER or MetaCyc_GHX1_2077_MONOMER or MetaCyc_GHX1_844_MONOMER or MetaCyc_GHX1_2516_MONOMER | -
MNXR20475_i | H(+) + a kanamycin-3-phosphate + ADP <-> kanamycins + ATP | intracellular | 2.7.1.95 | MetaCyc_GHX1_1557_MONOMER or MetaCyc_GHX1_1558_MONOMER | -
MNXR24096_i | H(+) + 3-isopropenyl-6-oxoheptanoate <-> 7-hydroxy-4-isopropenyl-7-methyloxepan-2-one | intracellular | 1.14.13.105 | - | -
MNXR9339_i | H2O + adenosylcobalamin 5'-phosphate <-> adenosylcobalamin + phosphate | intracellular | 3.1.3.73 | MetaCyc_GHX1_3240_MONOMER | -
MNXR20792_i | (S)-4,5-dihydroxypentane-2,3-dione <-> (2S,4S)-2-methyl-2,4-dihydroxydihydrofuran-3-one | intracellular | - | - | -
MNXR20794_i | H2O + (2S,4S)-2-methyl-2,4-dihydroxydihydrofuran-3-one <-> (2S,4S)-2-methyl-2,3,3,4-tetrahydroxytetrahydrofuran | intracellular | - | - | -
MNXR62583_i | H(+) + FADH2 + 2,5-dichloro-p-quinone <-> H(+) + 2,5-dichloro-p-quinol + FAD | intracellular | 1.3.8.- | - | -
MNXR62124_i | (S)-4,5-dihydroxypentane-2,3-dione <-> (2R,4S)-2-methyl-2,4-dihydroxydihydrofuran-3-one | intracellular | - | - | -
MNXR62125_i | H2O + (2R,4S)-2-methyl-2,4-dihydroxydihydrofuran-3-one <-> (2R,4S)-2-methyltetrahydrofuran-2,3,3,4-tetrol | intracellular | - | - | -
MNXR63002_i | 2-Hydroxy-2,4-pentadienoate <-> (3Z)-2-oxopent-3-enoate | intracellular | - | - | -
MNXR63871_i | ADP + single-stranded DNA + phosphate <-> a supercoiled duplex DNA + ATP | intracellular | - | MetaCyc_GHX1_27_MONOMER or MetaCyc_GHX1_573_MONOMER or MetaCyc_GHX1_574_MONOMER or MetaCyc_GHX1_1234_MONOMER or MetaCyc_GHX1_1235_MONOMER or MetaCyc_GHX1_1782_MONOMER or MetaCyc_GHX1_2026_MONOMER or MetaCyc_GHX1_2287_MONOMER or MetaCyc_GHX1_3521_MONOMER | -
MNXR49662_i | cellodextrin <-> cellulose + H2O | intracellular | 3.2.1.4 | MetaCyc_GHX1_1342_MONOMER or MetaCyc_GHX1_1363_MONOMER | -
MNXR22398_i | 2,3-diketogulonate <-> 2-carboxy-L-xylonolactone | intracellular | - | - | -
MNXR22399_i | H2O + 2-carboxy-L-xylonolactone <-> H(+) + 2-carboxy-L-threo-pentonate | intracellular | - | - | -
MNXR22400_i | cyclic- 3,4-O-oxalyl-L-threonate <-> cyclic-2,3-O-oxalyl-L-threonate | intracellular | - | - | -
MNXR21736_i | 4 H(+) + phthalate(2-) + 2,2'-disulfonyl azobenzene + 3-[(4-amino-6-chloro-1,3,5-triazin-2-yl)amino]benzenesulfonate <-> Reactive Blue 5 + hydrogen peroxide | intracellular | 1.11.1.19 | MetaCyc_GHX1_1335_MONOMER | -
MNXR21142_i | H2O + acryloyl-CoA(4-) <-> H(+) + CoA + acrylate | intracellular | - | - | -
MNXR21143_i | 2 H2O + acryloyl-CoA(4-) <-> H(+) + CoA + 3-hydroxypropanoate | intracellular | - | MetaCyc_GHX1_1848_MONOMER | -
MNXR61477_i | H2O + an (S)-2-haloacid <-> (R)-2-hydroxyacid + halide | intracellular | 3.8.1.10, 3.8.1.2 | MetaCyc_GHX1_1483_MONOMER or MetaCyc_GHX1_3402_MONOMER | -
MNXR37147_i | glycolate + halide <-> a haloacetate + H2O | intracellular | 3.8.1.3 | MetaCyc_GHX1_1393_MONOMER | -
MNXR61684_i | alpha-L-fucopyranose + fragments of immunoglobuline G glycopeptide <-> an immunoglobulin G glycopeptide + H2O | intracellular | 3.2.1.127 | MetaCyc_GHX1_3364_MONOMER or MetaCyc_GHX1_3365_MONOMER or MetaCyc_GHX1_3366_MONOMER | -
MNXR62226_i | glycolaldehyde + 2-amino-6-(hydroxymethyl)-7,8-dihydropteridin-4-ol <-> 7,8-dihydromonapterin | intracellular | 4.1.2.25 | MetaCyc_GHX1_3212_MONOMER | -
MNXR24357_i | 2 H2O + (2,3-dihydroxybenzoylserine)3 <-> 3 N-(2,3-dihydroxybenzoyl)-L-serinate | intracellular | - | MetaCyc_GHX1_3353_MONOMER or MetaCyc_GHX1_3354_MONOMER | -
MNXR1900_i | 3 H2O + enterobactin <-> 3 H(+) + 3 N-(2,3-dihydroxybenzoyl)-L-serinate | intracellular | - | MetaCyc_GHX1_3353_MONOMER or MetaCyc_GHX1_3354_MONOMER | -
R07408 | 1-pyrroline + H2O <-> 4-ammoniobutanal | intracellular | 1.4.3.10, 1.5.99.6, 2.6.1.82 | - | -
MNXR61838_i | ATP + double-stranded DNA <-> a negatively supercoiled DNA + ADP + phosphate | intracellular | 5.99.1.3 | MetaCyc_GHX1_6_MONOMER or MetaCyc_GHX1_7_MONOMER or MetaCyc_GHX1_2414_MONOMER or MetaCyc_GHX1_2423_MONOMER | -
MNXR20040_i | a negatively supercoiled DNA <-> a relaxed DNA | intracellular | 5.99.1.2 | MetaCyc_GHX1_2734_MONOMER | -
MNXR62606_i | H2O + Asn-tRNA(Asn) <-> 2 H(+) + L-asparagine zwitterion + tRNA(Asn) | intracellular | 3.1.1.29 | MetaCyc_GHX1_2985_MONOMER | -
MNXR61873_i | H2O + N-substituted aminoacyl-tRNA <-> an N-substituted amino acid + polynucleotide | intracellular | 3.1.1.29 | MetaCyc_GHX1_2985_MONOMER | -
MNXR63853_i | polynucleotide <-> tRNA containing 5,6-dihydrouridine | intracellular | - | MetaCyc_GHX1_2908_MONOMER | -
MNXR63995_i | actinorhodin intermediate <-> 2 Dihydrokalafungin | intracellular | - | - | -
MNXR63918_i | H2O + 3-trans,5-cis-tetradecadienoyl-CoA <-> H(+) + CoA + 3-trans,5-cis-tetradecadienoate | intracellular | 3.1.2.- | MetaCyc_GHX1_3293_MONOMER | -
MNXR63993_i | octaketide <-> a (1'-hydroxy-3',5'-dioxo-2'-(3''-oxobutanoyl)cyclohexyl)-3,5-dioxohexanethioate-[PKS-acp] | intracellular | 2.3.1.- | - | -
MNXR12826_i | H2O + folate <-> 4-\{[(2-amino-4-hydroxypteridin-6-yl)methyl]amino\}benzoate + glutamate(1-) | intracellular | 3.4.17.11 | MetaCyc_GHX1_1303_MONOMER or MetaCyc_GHX1_1304_MONOMER or MetaCyc_GHX1_1315_MONOMER or MetaCyc_GHX1_1316_MONOMER | -
MNXR61929_i | cyclobutadipyrimidine <-> DNA-Adjacent-Pyrimidines | intracellular | 4.1.99.3 | MetaCyc_GHX1_1259_MONOMER or MetaCyc_GHX1_1260_MONOMER or MetaCyc_GHX1_1261_MONOMER | -
MNXR6607_i | a glycol <-> an epoxide + H2O | intracellular | 3.3.2.10 | MetaCyc_GHX1_19_MONOMER or MetaCyc_GHX1_704_MONOMER or MetaCyc_GHX1_2350_MONOMER | -
MNXR20648_i | a 5'-dephospho-DNA + ATP <-> a 5'-phospho-DNA + ADP | intracellular | 2.7.1.78 | MetaCyc_GHX1_1039_MONOMER | -
MNXR24434_i | trehalose-trans-methoxy-mono-mycolate + phosphate <-> 6-O-trans-methoxy-mycolyl-trehalose-6-phosphate + H2O | intracellular | 3.1.3.12 | MetaCyc_GHX1_445_MONOMER | -
MNXR24433_i | trehalose-cis-methoxy-mono-mycolate + phosphate <-> 6-O-cis-methoxy-mycolyl-trehalose-6-phosphate + H2O | intracellular | 3.1.3.12 | MetaCyc_GHX1_445_MONOMER | -
MNXR24436_i | trehalose-trans-keto-mono-mycolate + phosphate <-> 6-O-trans-keto-mycolyl-trehalose-6-phosphate + H2O | intracellular | 3.1.3.12 | MetaCyc_GHX1_445_MONOMER | -
MNXR24432_i | alpha,alpha'-trehalose 6-mycolate + phosphate <-> 6-O-mycolyl-trehalose-6-phosphate + H2O | intracellular | 3.1.3.12 | MetaCyc_GHX1_445_MONOMER | -
MNXR24435_i | trehalose-cis-keto-mono-mycolate + phosphate <-> 6-O-cis-keto-mycolyl-trehalose-6-phosphate + H2O | intracellular | 3.1.3.12 | MetaCyc_GHX1_445_MONOMER | -
MNXR63873_i | single-stranded DNA <-> a short RNA Segment | intracellular | 2.7.7.- | MetaCyc_GHX1_2906_MONOMER | -
MNXR20037_i | a cis-Δ3-decenoyl-[acp] <-> a trans-Δ2-decenoyl-[acp] | intracellular | 5.3.3.14 | - | -
MNXR36879_i | chitosan <-> a chitosan fragment | intracellular | 3.2.1.132 | MetaCyc_GHX1_3139_MONOMER | -
MNXR24324_i | AMP + RNase II substrate with no poly-A tail <-> RNase II poly-A substrate mRNA | intracellular | 3.1.13.1 | MetaCyc_GHX1_1204_MONOMER | -
MNXR24216_i | 3-methyladenine + a DNA containing a purinic site <-> a DNA with alkylated adenine + H2O | intracellular | 3.2.2.20 | MetaCyc_GHX1_1187_MONOMER | -
MNXR24194_i | a DNA segment <-> a DNA segment in reverse orientation | intracellular | 5.99.1.- | MetaCyc_GHX1_722_MONOMER or MetaCyc_GHX1_817_MONOMER | -
MNXR63919_i | 3-trans,5-cis-tetradecadienoyl-CoA <-> 2-trans,5-cis-tetradecadienoyl-CoA | intracellular | - | - | -
MNXR24269_i | H2O + 2-trans,5-cis-tetradecadienoyl-CoA <-> 3-hydroxy-5-cis-tetradecenoyl-CoA | intracellular | - | MetaCyc_GHX1_2382_MONOMER | -
MNXR19655_i | DNA combined with exogenous DNA to form a recombinational junction <-> resolution of recombinational junction formation of two intact strands | intracellular | 3.1.22.4 | MetaCyc_GHX1_2001_MONOMER | -
BIOMASS_REACTION | glycine + L-tyrosine zwitterion + L-aspartate(1-) + L-lysinium(1+) + L-threonine zwitterion + L-isoleucine zwitterion + L-leucine zwitterion + L-valine zwitterion + L-argininium(1+) + L-asparagine zwitterion + glutamate(1-) + L-glutamine zwitterion + L-proline + L-histidine zwitterion + L-alanine zwitterion + L-serine + L-cysteine zwitterion + L-methionine zwitterion + L-phenylalanine + L-tryptophan zwitterion + AMP + GMP(3-) + CMP + UMP(2-) + dAMP + dGMP(2-) + dCMP(2-) + dTMP + glycogen + ATP -> ADP + phosphate + biomass | biomass | - | - | -
ATP:protein phosphotransferase | ATP + protein polypeptide chain <-> a phosphoprotein + ADP | intracellular | 2.7.1.13, 2.7.11.1, 2.7.11.10, 2.7.11.11, 2.7.11.12, 2.7.11.13, 2.7.11.17, 2.7.11.21, 2.7.11.22, 2.7.11.24, 2.7.11.25, 2.7.11.30, 2.7.11.8, 2.7.11.9, 2.7.12.1, 2.7.12.2 | MetaCyc_GHX1_1508_MONOMER or MetaCyc_GHX1_1800_MONOMER or MetaCyc_GHX1_2512_MONOMER or MetaCyc_GHX1_2892_MONOMER or MetaCyc_GHX1_2893_MONOMER | -
Phosphoprotein phosphohydrolase | H2O + a phosphoprotein <-> protein polypeptide chain + phosphate | intracellular | 3.1.3.16 | MetaCyc_GHX1_1032_MONOMER or MetaCyc_GHX1_2889_MONOMER or MetaCyc_GHX1_2954_MONOMER | -
MNXR61760_i | H2O + protein polypeptide chain <-> a basic amino acid + protein polypeptide chain | intracellular | 3.4.16.6 | MetaCyc_GHX1_2844_MONOMER or MetaCyc_GHX1_2845_MONOMER | -
MNXR22554_i | H(+) + urea + L-canaline <-> L-canavanine + H2O | intracellular | 3.5.3.1 | MetaCyc_GHX1_3378_MONOMER | -
MNXR19827_i | polypeptide <-> 2 polypeptide | intracellular | 3.4.11.-, 3.4.11.2, 3.4.21.- | MetaCyc_GHX1_768_MONOMER or MetaCyc_GHX1_769_MONOMER or MetaCyc_GHX1_2087_MONOMER or MetaCyc_GHX1_2088_MONOMER or MetaCyc_GHX1_3230_MONOMER or MetaCyc_GHX1_3278_MONOMER or MetaCyc_GHX1_399_MONOMER or MetaCyc_GHX1_571_MONOMER or MetaCyc_GHX1_1245_MONOMER or MetaCyc_GHX1_1246_MONOMER or MetaCyc_GHX1_1292_MONOMER or MetaCyc_GHX1_1293_MONOMER or MetaCyc_GHX1_1687_MONOMER or MetaCyc_GHX1_1688_MONOMER or MetaCyc_GHX1_2053_MONOMER or MetaCyc_GHX1_2790_MONOMER | -